One subsystem of Model Exported from COBRA Toolbox (hongzhonglu/yeast_GEM_multi_omics_analysis), a genome-scale metabolic model of Saccharomyces cerevisiae S288C: 18 reactions and 20 genes.

1. 5'-nucleotidase (CMP)
   CMP + H2O -> cytidine + phosphate  (cytoplasm)
   Genes: PHM8 or SDT1

2. 5'-nucleotidase (UMP)
   H2O + UMP -> phosphate + uridine  (cytoplasm)
   Genes: PHM8 or SDT1

3. NAD diphosphatase
   H2O + NAD -> AMP + 2 H+ + NMN  (cytoplasm)
   Genes: NPY1

4. NAD nucleosidase nuclear
   H2O + NAD -> ADP-ribose + H+ + nicotinamide  (cytoplasm)
   Genes: SIR2 or HST4 or HST1 or HST3 or HST2

5. NAD synthase
   ATP + deamido-NAD(+) + H2O + L-glutamine <-> AMP + diphosphate + H+ + L-glutamate + NAD  (cytoplasm)
   Genes: QNS1

6. NADH kinase
   ATP + NADH -> ADP + H+ + NADPH  (cytoplasm)
   Genes: YEF1 or UTR1

7. NAPRtase
   ATP + H+ + nicotinate + PRPP -> ADP + diphosphate + nicotinic acid D-ribonucleotide + phosphate  (cytoplasm)
   Genes: NPT1

8. nicotinamide-nucleotide adenylyltransferase
   ATP + H+ + NMN -> diphosphate + NAD  (cytoplasm)
   Genes: NMA2 or NMA1

9. nicotinate-nucleotide diphosphorylase (carboxylating)
   2 H+ + PRPP + quinolinate -> CO2 + diphosphate + nicotinic acid D-ribonucleotide  (cytoplasm)
   Genes: BNA6

10. nicotinate-nucleotide adenylyltransferase
   ATP + H+ + nicotinic acid D-ribonucleotide -> deamido-NAD(+) + diphosphate  (cytoplasm)
   Genes: NMA2 or NMA1

11. NAD synthase
   ATP + deamido-NAD(+) + H2O + L-glutamine -> AMP + diphosphate + H+ + L-glutamate + NAD  (cytoplasm)
   Genes: QNS1

12. purine-nucleoside phosphorylase
   nicotinamide riboside + phosphate -> alpha-D-ribose 1-phosphate(2-) + H+ + nicotinamide  (cytoplasm)
   Genes: PNP1

13. nicotinamidase
   H2O + nicotinamide -> ammonium + nicotinate  (cytoplasm)
   Genes: PNC1

14. NAPRtase
   ATP + H+ + nicotinate + PRPP -> ADP + diphosphate + nicotinic acid D-ribonucleotide + phosphate  (cytoplasm)
   Genes: NPT1

15. nicotinamide N-methyltransferase
   nicotinamide + S-adenosyl-L-methionine -> 1-methylnicotinamide + S-adenosyl-L-homocysteine  (cytoplasm)
   Genes: NNT1

16. ribosylnicotinamide kinase
   ATP + nicotinamide riboside -> ADP + H+ + NMN  (cytoplasm)
   Genes: NRK1

17. nicotinamide-nucleotide adenylyltransferase
   ATP + H+ + NMN -> diphosphate + NAD  (cytoplasm)
   Genes: POF1 or NMA1

18. deamino-NAD diphosphatase
   H2O + deamido-NAD(+) -> AMP + 2 H+ + nicotinic acid D-ribonucleotide  (cytoplasm)
   Genes: NPY1
   Note: New rxns from databases curation (PR #304)

Subsystem: Nicotinate and nicotinamide metabolism